A KEGG organism pathway
Organism: Mycobacterium tuberculosis variant bovis BCG Korea 1168P (Prokaryotes > Bacteria > Actinomycetota > Mycobacterium)
Projected from a reference pathway through KEGG orthologs, so not all of it need apply to this organism.
Only part of this genome's gene assignments is listed here.

Reactions
* 1D-myo-Inositol 3-phosphate => myo-Inositol. 1D-myo-Inositol 3-phosphate + H2O <=> myo-Inositol + Orthophosphate (R01187, EC 3.1.3.25). Catalysed by myo-inositol-1(or 4)-monophosphatase: K60_016870, K60_027930.
* 1-Phosphatidyl-D-myo-inositol => Inositol 1-phosphate. 1-Phosphatidyl-D-myo-inositol + H2O <=> Inositol 1-phosphate + 1,2-Diacyl-sn-glycerol (R03332, EC 3.1.4.3). Catalysed by phospholipase C: K60_018450.
* Inositol 1-phosphate => myo-Inositol. Inositol 1-phosphate + H2O <=> myo-Inositol + Orthophosphate (R01185, EC 3.1.3.25). Catalysed by myo-inositol-1(or 4)-monophosphatase: K60_016870, K60_027930.
* 3-Oxopropanoate => Acetyl-CoA. 3-Oxopropanoate + CoA + NAD+ <=> Acetyl-CoA + CO2 + NADH + H+ (R00705, EC 1.2.1.18, 1.2.1.27). Catalysed by malonate-semialdehyde dehydrogenase (acetylating) / methylmalonate-semialdehyde dehydrogenase: K60_008050.
* 3-Oxopropanoate => Acetyl-CoA. 3-Oxopropanoate + CoA + NADP+ <=> Acetyl-CoA + CO2 + NADPH + H+ (R00706, EC 1.2.1.18). Catalysed by malonate-semialdehyde dehydrogenase (acetylating) / methylmalonate-semialdehyde dehydrogenase: K60_008050.
* Glycerone phosphate => D-Glyceraldehyde 3-phosphate. D-Glyceraldehyde 3-phosphate <=> Glycerone phosphate (R01015, EC 5.3.1.1). Catalysed by triosephosphate isomerase (TIM): K60_015400.
* myo-Inositol 4-phosphate => myo-Inositol. myo-Inositol 4-phosphate + H2O <=> myo-Inositol + Orthophosphate (R01186, EC 3.1.3.25). Catalysed by myo-inositol-1(or 4)-monophosphatase: K60_016870, K60_027930.
* D-Glucose 6-phosphate <=> 1D-myo-Inositol 3-phosphate (R07324, EC 5.5.1.4). Catalysed by myo-inositol-1-phosphate synthase: K60_000500.

Other genes on the map
* K60_034400: acid phosphatase [K21302; EC 3.1.3.64]

The pathway described above: Inositol phosphate metabolism - Mycobacterium tuberculosis variant bovis BCG Korea 1168P
KEGG pathway mbk00562
Class: Metabolism > Carbohydrate metabolism
